One subsystem of Enterobacter-Hormaechei (paromita98/RECONSTRUCTION-OF-GENOME-SCALE-METABOLIC-MODEL), a genome-scale metabolic model of Enterobacter hormaechei: 6 reactions and 4 genes.

1. beta-D-Glucose:oxygen 1-oxidoreductase, EC 1.1.3.4
   O2 + beta-D-Glucose => H2O2 + Gluconolactone  (cytosol)

2. 2-Dehydro-3-deoxy-D-gluconate:NAD+ 5-oxidoreductase, EC 1.1.1.127
   NAD + 2-keto-3-deoxygluconate <=> H+ + NADH + 2,5-Diketo-3-deoxy-D-gluconate  (cytosol)
   Genes: NZ_CP035385_1_1936399_1935641 or NZ_CP035385_1_3793720_3792962

3. D-Fructose 1,6-bisphosphate phosphohydrolase, EC 3.1.3.68
   H2O + D-fructose-1,6-bisphosphate => Phosphate + D-fructose-1-phosphate  (cytosol)
   Genes: NZ_CP035385_1_1937199_1936534

4. rxn12188, EC 3.1.3.68
   H2O + D-fructose-1-phosphate => Phosphate + D-Fructose  (cytosol)
   Genes: NZ_CP035385_1_1937199_1936534

5. 2-Deoxy-D-glucose 6-phosphate phosphohydrolase, EC 3.1.3.68
   H2O + 2-Deoxy-D-glucose 6-phosphate => Phosphate + H+ + 2-Deoxy-D-glucose  (cytosol)
   Genes: NZ_CP035385_1_1937199_1936534

6. 2-deoxy-D-gluconate 3-dehydrogenase, EC 1.1.1.125
   NAD + 2-Deoxy-D-gluconate <=> H+ + NADH + 3-Dehydro-2-deoxy-D-gluconate  (cytosol)
   Genes: NZ_CP035385_1_1936399_1935641 or NZ_CP035385_1_3576901_3577659 or NZ_CP035385_1_3793720_3792962

Subsystem: 2-deoxy-D-glucose 6-phosphate degradation